Valine, leucine, and isoleucine metabolism in an organism or community that the file does not name
Subsystem of 709 (emmaatlls/git_repository_emma), a genome-scale metabolic model of an organism or community that the file does not name. It holds 21 reactions and 24 genes.
The model file names no subsystems; reactions are grouped by the subsystem or pathway that their identifiers have in BiGG, VMH, KEGG or MetaCyc, so a group may be only a fragment of its pathway.

1. Acyl CoA dehydrogenase  isobutyryl CoA (ACOADH2), EC 1.3.99.2
   2 Isobutyryl-CoA + O2 → 2 2-Methylprop-2-enoyl-CoA + 2 H2O  (cytosol)
   Genes: BFONLB_02819 or BFONLB_03426 or BFONLB_06420

2. Dihydroxy-acid dehydratase (2,3-dihydroxy-3-methylbutanoate) (DHAD1), EC 4.2.1.9
   (R)-2,3-Dihydroxy-3-methylbutanoate → 3-Methyl-2-oxobutanoate + H2O  (cytosol)
   Genes: BFONLB_04074

3. 2-isopropylmalate synthase (IPPS), EC 2.3.3.13
   3-Methyl-2-oxobutanoate + Acetyl-CoA + H2O → 3-Carboxy-3-hydroxy-4-methylpentanoate + CoA + H+  (cytosol)
   Genes: BFONLB_04465

4. 2-isopropylmalate hydratase (IPPMIb), EC 4.2.1.33
   2-Isopropylmaleate + H2O ⇌ 3-Carboxy-3-hydroxy-4-methylpentanoate  (cytosol)
   Genes: BFONLB_04462 or BFONLB_04463 or (BFONLB_04462 and BFONLB_04463)

5. Valine dehydrogenase (VALDHr), EC 1.4.1.23, 1.4.1.9
   H2O + NAD+ + L-Valine ⇌ 3-Methyl-2-oxobutanoate + H+ + NADH + Ammonium  (cytosol)
   Genes: BFONLB_01560

6. Valine transaminase (VALTA), EC 2.6.1.42, 2.6.1.6
   2-Oxoglutarate + L-Valine ⇌ 3-Methyl-2-oxobutanoate + L-Glutamate  (cytosol)
   Genes: BFONLB_03425 or BFONLB_04078

7. Valine-pyruvate aminotransferase (VPAMTr), EC 2.6.1.66
   3-Methyl-2-oxobutanoate + L-Alanine ⇌ Pyruvate + L-Valine  (cytosol)
   Genes: BFONLB_02026

8. 2-aceto-2-hydroxybutanoate synthase (ACHBS), EC 2.2.1.6
   2-Oxobutanoate + H+ + Pyruvate → (S)-2-Aceto-2-hydroxybutanoate + CO2  (cytosol)
   Genes: BFONLB_04076 or BFONLB_04077 or BFONLB_05002 or (BFONLB_04467 and BFONLB_04468)

9. Ketol-acid reductoisomerase (2-Acetolactate) (KARA2), EC 1.1.1.86
   (S)-2-Aceto-2-hydroxybutanoate + H+ + NADPH ⇌ (R)-2,3-Dihydroxy-3-methylpentanoate + NADP+  (cytosol)
   Genes: BFONLB_04075 or BFONLB_04466

10. Dihydroxy-acid dehydratase (2,3-dihydroxy-3-methylpentanoate) (DHAD2), EC 4.2.1.9
   (R)-2,3-Dihydroxy-3-methylpentanoate → (S)-3-Methyl-2-oxopentanoate + H2O  (cytosol)
   Genes: BFONLB_04074

11. Isoleucine transaminase (ILETA), EC 2.6.1.42
   2-Oxoglutarate + L-Isoleucine ⇌ (S)-3-Methyl-2-oxopentanoate + L-Glutamate  (cytosol)
   Genes: BFONLB_04078

12. Leucine transaminase (LEUTA), EC 2.6.1.42, 2.6.1.6, 2.6.1.67
   2-Oxoglutarate + L-Leucine ⇌ 4-Methyl-2-oxopentanoate + L-Glutamate  (cytosol)
   Genes: BFONLB_04078

13. L leucine dehydrogenase (LLEUDr), EC 1.4.1.9
   H2O + L-Leucine + NAD+ ⇌ 4-Methyl-2-oxopentanoate + H+ + NADH + Ammonium  (cytosol)
   Genes: BFONLB_01560

14. Acetolactate synthase (ACLS), EC 2.2.1.6
   H+ + 2 Pyruvate → (S)-2-Acetolactate + CO2  (cytosol)
   Genes: BFONLB_04076 or BFONLB_04077 or BFONLB_05002 or (BFONLB_04467 and BFONLB_04468)

15. Ketol-acid reductoisomerase (2,3-dihydroxy-3-methylbutanoate) (KARA1), EC 1.1.1.383, 1.1.1.86
   (R)-2,3-Dihydroxy-3-methylbutanoate + NADP+ ⇌ (S)-2-Acetolactate + H+ + NADPH  (cytosol)
   Genes: BFONLB_04075 or BFONLB_04466

16. 3-hydroxyisobutyrate dehydrogenase (HIBDkt), EC 1.1.1.35
   3-Hydroxy-2-methylpropanoate + NAD+ → H+ + (S)-Methylmalonate semialdehyde + NADH  (cytosol)
   Genes: BFONLB_03615

17. 3-isopropylmalate dehydrogenase (IPMD), EC 1.1.1.85
   3-Carboxy-2-hydroxy-4-methylpentanoate + NAD+ → 3-Carboxy-4-methyl-2-oxopentanoate + H+ + NADH  (cytosol)
   Genes: BFONLB_04464

18. 2-Oxo-4-methyl-3-carboxypentanoate decarboxylation (OMCDC), EC 1.1.1.85
   3-Carboxy-4-methyl-2-oxopentanoate + H+ → 4-Methyl-2-oxopentanoate + CO2  (cytosol)
   Genes: none (spontaneous)

19. 3-isopropylmalate dehydratase (IPPMIa), EC 4.2.1.33
   3-Carboxy-2-hydroxy-4-methylpentanoate ⇌ 2-Isopropylmaleate + H2O  (cytosol)
   Genes: BFONLB_04462 and BFONLB_04463

20. Methylmalonate semialdehyde dehydrogenase (MMSAD1), EC 1.2.1.27
   2-Methyl-3-oxopropanoate + CoA + NAD+ → CO2 + NADH + Propanoyl-CoA  (cytosol)
   Genes: BFONLB_03614 or BFONLB_05017

21. L-threonine deaminase (THRD_L), EC 4.3.1.19
   L-Threonine → 2-Oxobutanoate + Ammonium  (cytosol)
   Genes: BFONLB_01160 or BFONLB_04073

Genes: BFONLB_04076, BFONLB_04077, BFONLB_05002, BFONLB_04467, BFONLB_04468, BFONLB_02819, BFONLB_03426, BFONLB_06420, BFONLB_04074, BFONLB_03615, BFONLB_04078, BFONLB_04464, BFONLB_04462, BFONLB_04463, BFONLB_04465, BFONLB_04075, BFONLB_04466, BFONLB_01560, BFONLB_03614, BFONLB_05017, BFONLB_01160, BFONLB_04073, BFONLB_03425, BFONLB_02026